Terpenoid backbone biosynthesis in an organism or community that the file does not name
Subsystem of SRR9220398.asm1 (Gibbons-Lab/2021_microbiome_course_data), a genome-scale metabolic model of an organism or community that the file does not name. It holds 4 reactions and 3 genes.
The model file names no subsystems; reactions are grouped by the subsystem or pathway that their identifiers have in BiGG, VMH, KEGG or MetaCyc, so a group may be only a fragment of its pathway.

reaction | equation | compartment | EC | gene rule | PMID
GGTT: Geranylgeranyltranstransferase | Geranylgeranyl diphosphate + Isopentenyl diphosphate → All trans Pentaprenyl diphosphate + Diphosphate | cytosol | 2.5.1.81 | k141_239_19 or k141_533_37 | -
PPTT: Trans pentaprenyltranstransferase | Isopentenyl diphosphate + All trans Pentaprenyl diphosphate → All trans Hexaprenyl diphosphate + Diphosphate | cytosol | 2.5.1.- | k141_239_19 | -
MECDPDH4E | 2-C-methyl-D-erythritol 2,4-cyclodiphosphate + Reduced ferredoxin + H+ ⇌ Oxidized ferredoxin + 1-hydroxy-2-methyl-2-(E)-butenyl 4-diphosphate + H2O | cytosol | - | k141_296_2 | -
MECDPDH_syn: 2C-methyl-D-erythritol 2,4 cyclodiphosphate dehydratase | 2-C-methyl-D-erythritol 2,4-cyclodiphosphate + NADPH → 1-hydroxy-2-methyl-2-(E)-butenyl 4-diphosphate + H2O + NADP+ | cytosol | - | k141_296_2 | -